B_coprocola (behzadk/ParaGEM): Oxidative Phosphorylation
Organism: an organism or community that the file does not name
4 reactions and 8 genes.
The model file names no subsystems; reactions are grouped by the subsystem or pathway that their identifiers have in BiGG, VMH, KEGG or MetaCyc, so a group may be only a fragment of its pathway.

1. Calcium transport via ABC system (CA2abc), EC 3.6.3.8
   ATP [cytosol] + H2O [cytosol] + Calcium [extracellular space] -> ADP [cytosol] + Calcium [cytosol] + H+ [cytosol] + Phosphate [cytosol]
   Genes: EDV01581_1

2. NADH dehydrogenase (ubiquinone-8 ) (NADH5)
   H+ + Nicotinamide adenine dinucleotide - reduced + Ubiquinone-8 -> Nicotinamide adenine dinucleotide + Ubiquinol-8  (cytosol)
   Genes: EDV02490_1

3. Trimethylamine N-oxide reductase (demethylmenaquinol 8) (periplasm) (TMAOR2pp)
   2-Demethylmenaquinol 8 [cytosol] + H+ [periplasm] + Trimethylamine N-oxide [periplasm] -> 2-Demethylmenaquinone 8 [cytosol] + H2O [periplasm] + Trimethylamine [periplasm]

4. Thioredoxin reductase (NADPH) (TRDR), EC 1.8.1.9
   H+ + Nicotinamide adenine dinucleotide phosphate - reduced + Oxidized thioredoxin -> Nicotinamide adenine dinucleotide phosphate + Reduced thioredoxin  (cytosol)
   Genes: EDU98705_1 or EDV01505_1 or EDV02354_1 or EDV02443_1 or (EDV00306_1 and EDV02354_1) or (EDV01506_1 and EDV02354_1)